One subsystem of Path2Models BMID000000141676, a genome-scale metabolic model of Pasteurella multocida (strain Pm70): 3 reactions and 2 genes.
The model assigns no subsystems; reactions are grouped by the KEGG pathway of their KEGG reaction, so a group may be only a fragment of its pathway. Arrows are two-way because the pipeline did not curate directions.

- 3-methyl-2-oxobutanoate + L-glutamate <-> L-valine zwitterion + 2-oxoglutarate in the intracellular. L-Valine:2-oxoglutarate aminotransferase (EC 2.6.1.42, 2.6.1.6), encoded by PM0566 or PM0052. KEGG R01214.
- 2-oxoglutarate + L-isoleucine zwitterion <-> (S)-3-methyl-2-oxovalerate + L-glutamate in the intracellular. L-Isoleucine:2-oxoglutarate aminotransferase (EC 2.6.1.42, 2.6.1.67), encoded by PM0566. KEGG R02199.
- 4-methyl-2-oxopentanoate + L-glutamate <-> L-leucine zwitterion + 2-oxoglutarate in the intracellular. L-Leucine:2-oxoglutarate aminotransferase (EC 2.6.1.42, 2.6.1.6, 2.6.1.67), encoded by PM0566. KEGG R01090.

Subsystem: Glucosinolate biosynthesis